Pathway: Biosynthesis of cofactors - Garra rufa (doctor fish)
KEGG pathway grf01240
Organism: Garra rufa (doctor fish) (Eukaryotes > Animals > Fishes > Cypriniformes)
Derived from the reference map by orthology, which does not show that the pathway is active here.
Class: Pathway map

Ubiquinone biosynthesis, eukaryotes, 4-hydroxybenzoate + polyprenyl-PP => ubiquinone (module M00128, complete in this genome):
Step 1: 4-Hydroxybenzoate + all-trans-Polyprenyl diphosphate => 4-Hydroxy-3-polyprenylbenzoate. all-trans-Polyprenyl diphosphate + 4-Hydroxybenzoate <=> 4-Hydroxy-3-polyprenylbenzoate + Diphosphate (R05000, EC 2.5.1.39). Catalysed by 4-hydroxybenzoate polyprenyltransferase: coq2 (141335233).
Step 2: 4-Hydroxy-3-polyprenylbenzoate => 3,4-Dihydroxy-5-polyprenylbenzoate. 4-Hydroxy-3-polyprenylbenzoate + 2 Reduced [2Fe-2S] ferredoxin + Oxygen + 2 H+ <=> 3,4-Dihydroxy-5-polyprenylbenzoate + 2 Oxidized [2Fe-2S] ferredoxin + H2O (R08770, EC 1.14.15.45). Catalysed by 4-hydroxy-3-polyprenylbenzoate 5-hydroxylase / 2-methoxy-6-polyprenylphenol 4-hydroxylase: coq6 (141296100).
Step 3: 3,4-Dihydroxy-5-polyprenylbenzoate => 3-Methoxy-4-hydroxy-5-polyprenylbenzoate. 3,4-Dihydroxy-5-polyprenylbenzoate + S-Adenosyl-L-methionine <=> 3-Methoxy-4-hydroxy-5-polyprenylbenzoate + S-Adenosyl-L-homocysteine (R08771, EC 2.1.1.114). Catalysed by polyprenyldihydroxybenzoate methyltransferase / 3-demethylubiquinol 3-O-methyltransferase: coq3 (141342089).
Step 4: 3-Methoxy-4-hydroxy-5-polyprenylbenzoate => 2-Polyprenyl-6-methoxyphenol. 3-Methoxy-4-hydroxy-5-polyprenylbenzoate <=> 2-Polyprenyl-6-methoxyphenol + CO2 (R08772, EC 4.1.1.130). Catalysed by 4-hydroxy-3-methoxy-5-polyprenylbenzoate decarboxylase: coq4 (141335128).
Step 5: 2-Polyprenyl-6-methoxyphenol => 2-Methoxy-6-all-trans-polyprenyl-1,4-benzoquinol. 2-Polyprenyl-6-methoxyphenol + 2 Reduced [2Fe-2S] ferredoxin + Oxygen + 2 H+ <=> 2-Methoxy-6-all-trans-polyprenyl-1,4-benzoquinol + 2 Oxidized [2Fe-2S] ferredoxin + H2O (R13426, EC 1.14.15.46). Catalysed by 4-hydroxy-3-polyprenylbenzoate 5-hydroxylase / 2-methoxy-6-polyprenylphenol 4-hydroxylase: coq6.
Step 6: 2-Methoxy-6-all-trans-polyprenyl-1,4-benzoquinol => 5-Methoxy-2-methyl-3-(all-trans-polyprenyl)benzene-1,4-diol. S-Adenosyl-L-methionine + 2-Methoxy-6-all-trans-polyprenyl-1,4-benzoquinol <=> S-Adenosyl-L-homocysteine + 5-Methoxy-2-methyl-3-(all-trans-polyprenyl)benzene-1,4-diol (R09737, EC 2.1.1.201). Catalysed by 2-methoxy-6-polyprenyl-1,4-benzoquinol methylase: coq5 (141335603).
Step 7: 5-Methoxy-2-methyl-3-(all-trans-polyprenyl)benzene-1,4-diol => 2-Polyprenyl-3-methyl-6-methoxy-1,4-benzoquinone. Reaction R13456. No gene is listed for this step.
Step 8: 2-Polyprenyl-3-methyl-6-methoxy-1,4-benzoquinone => 2-Polyprenyl-3-methyl-5-hydroxy-6-methoxy-1,4-benzoquinone. 2-Polyprenyl-3-methyl-6-methoxy-1,4-benzoquinone + NADH + Oxygen <=> 2-Polyprenyl-3-methyl-5-hydroxy-6-methoxy-1,4-benzoquinone + NAD+ + H2O (R13408, EC 1.14.13.253). Catalysed by 3-demethoxyubiquinone 3-hydroxylase (NADH): coq7 (141347076).
Step 9: 2-Polyprenyl-3-methyl-5-hydroxy-6-methoxy-1,4-benzoquinone => Ubiquinone. 2-Polyprenyl-3-methyl-5-hydroxy-6-methoxy-1,4-benzoquinone + S-Adenosyl-L-methionine <=> Ubiquinone + S-Adenosyl-L-homocysteine (R08781, EC 2.1.1.64). Catalysed by polyprenyldihydroxybenzoate methyltransferase / 3-demethylubiquinol 3-O-methyltransferase: coq3.

Adenine ribonucleotide biosynthesis, IMP => ADP,ATP (module M00049, complete in this genome):
Step 1: IMP => N6-(1,2-Dicarboxyethyl)-AMP. GTP + IMP + L-Aspartate <=> GDP + Orthophosphate + N6-(1,2-Dicarboxyethyl)-AMP (R01135, EC 6.3.4.4). Catalysed by adenylosuccinate synthase: 141292251, 141292280, adss2 (141325421).
Step 2: N6-(1,2-Dicarboxyethyl)-AMP => AMP. N6-(1,2-Dicarboxyethyl)-AMP <=> Fumarate + AMP (R01083, EC 4.3.2.2). Catalysed by adenylosuccinate lyase: adsl (141324061).
Step 3: AMP => ADP. ATP + AMP <=> 2 ADP (R00127, EC 2.7.4.3). Catalysed by adenylate kinase: ak2 (141289611), 141295336, 141295985, ak1 (141335200), ak8 (141335751), ak5l (141335827), ak5 (141344295), 141346721, 141347244; adenylate kinase: ak6 (141335717); adenylate/nucleoside-diphosphate kinase: ak9 (141348461). Alternatively: Nucleoside triphosphate + AMP <=> NDP + ADP (R00333, EC 2.7.4.10). Catalysed by nucleoside-triphosphate--adenylate kinase: ak3 (141299257), 141302385.
Step 4: ADP => ATP. ATP + NDP <=> ADP + Nucleoside triphosphate (R00331, EC 2.7.4.6). Catalysed by nucleoside-diphosphate kinase: nme6 (141283656), nme2a (141297356), 141305404, nme3 (141320768), nme2b.1 (141338661), nme4 (141344024), nme7 (141347410); adenylate/nucleoside-diphosphate kinase: ak9.

Pyrimidine ribonucleotide biosynthesis, UMP => UDP/UTP,CDP/CTP (module M00052, complete in this genome):
Step 1: UMP <=> UDP. ATP + UMP <=> ADP + UDP (R00158, EC 2.7.4.14). Catalysed by UMP-CMP kinase: cmpk1 (141344394).
Step 2: UDP <=> UTP. ATP + UDP <=> ADP + UTP (R00156, EC 2.7.4.6). Catalysed by nucleoside-diphosphate kinase: nme6, nme2a, 141305404, nme3, nme2b.1, nme4, nme7; adenylate/nucleoside-diphosphate kinase: ak9.
Step 3: UTP => CTP. ATP + UTP + Ammonia <=> ADP + Orthophosphate + CTP (R00571, EC 6.3.4.2). Catalysed by CTP synthase: ctps1a (141289582). Alternatively: ATP + UTP + L-Glutamine + H2O <=> ADP + Orthophosphate + CTP + L-Glutamate (R00573, EC 6.3.4.2). Catalysed by CTP synthase: ctps1a.
Step 4: CTP <=> CDP. ATP + CDP <=> ADP + CTP (R00570, EC 2.7.4.6). Catalysed by nucleoside-diphosphate kinase: nme6, nme2a, 141305404, nme3, nme2b.1, nme4, nme7; adenylate/nucleoside-diphosphate kinase: ak9.

C1-unit interconversion, eukaryotes (module M00141, complete in this genome):
Step 1: Tetrahydrofolate => 5,10-Methylenetetrahydrofolate. 5,10-Methylenetetrahydrofolate + Glycine + H2O <=> Tetrahydrofolate + L-Serine (R00945, EC 2.1.2.1). Catalysed by glycine hydroxymethyltransferase: shmt1 (141333841), shmt2 (141346962).
Step 2: 5,10-Methylenetetrahydrofolate <=> 5,10-Methenyltetrahydrofolate. 5,10-Methylenetetrahydrofolate + NADP+ <=> 5,10-Methenyltetrahydrofolate + NADPH (R01220, EC 1.5.1.5). Catalysed by methylenetetrahydrofolate dehydrogenase (NADP+) / methenyltetrahydrofolate cyclohydrolase / formyltetrahydrofolate synthetase: mthfd1b (141295814), mthfd1a (141348691). Alternatively: 5,10-Methylenetetrahydrofolate + NAD+ <=> 5,10-Methenyltetrahydrofolate + NADH (R01218, EC 1.5.1.15). Catalysed by methylenetetrahydrofolate dehydrogenase(NAD+) / 5,10-methenyltetrahydrofolate cyclohydrolase: mthfd2l (141331157), mthfd2 (141335306).
Step 3: 5,10-Methenyltetrahydrofolate <=> 10-Formyltetrahydrofolate. 5,10-Methenyltetrahydrofolate + H2O <=> 10-Formyltetrahydrofolate + H+ (R01655, EC 3.5.4.9). Catalysed by methylenetetrahydrofolate dehydrogenase (NADP+) / methenyltetrahydrofolate cyclohydrolase / formyltetrahydrofolate synthetase: mthfd1b, mthfd1a; methylenetetrahydrofolate dehydrogenase(NAD+) / 5,10-methenyltetrahydrofolate cyclohydrolase: mthfd2l, mthfd2.
Step 4: 10-Formyltetrahydrofolate => Tetrahydrofolate. Tetrahydrofolate + Formate + ATP <=> ADP + Orthophosphate + 10-Formyltetrahydrofolate (R00943, EC 6.3.4.3). Catalysed by methylenetetrahydrofolate dehydrogenase (NADP+) / methenyltetrahydrofolate cyclohydrolase / formyltetrahydrofolate synthetase: mthfd1b, mthfd1a; monofunctional C1-tetrahydrofolate synthase, mitochondrial: mthfd1l (141348781).

Coenzyme A biosynthesis, pantothenate => CoA (module M00120, complete in this genome):
Step 1: Pantothenate => D-4'-Phosphopantothenate. ATP + Pantothenate <=> ADP + D-4'-Phosphopantothenate (R03018, EC 2.7.1.33). Catalysed by type II pantothenate kinase: pank1a (141296037), pank1b (141298008), pank2 (141326380).
Step 2: D-4'-Phosphopantothenate => (R)-4'-Phosphopantothenoyl-L-cysteine. ATP + D-4'-Phosphopantothenate + L-Cysteine <=> AMP + Diphosphate + (R)-4'-Phosphopantothenoyl-L-cysteine (R04230, EC 6.3.2.51). Catalysed by phosphopantothenate---cysteine ligase (ATP): ppcs (141293753).
Step 3: (R)-4'-Phosphopantothenoyl-L-cysteine => Pantetheine 4'-phosphate. (R)-4'-Phosphopantothenoyl-L-cysteine <=> Pantetheine 4'-phosphate + CO2 (R03269, EC 4.1.1.36). Catalysed by phosphopantothenoylcysteine decarboxylase: ppcdc (141345846).
Step 4: Pantetheine 4'-phosphate => Dephospho-CoA. ATP + Pantetheine 4'-phosphate <=> Diphosphate + Dephospho-CoA (R03035, EC 2.7.7.3). Catalysed by phosphopantetheine adenylyltransferase / dephospho-CoA kinase: coasy (141300655).
Step 5: Dephospho-CoA => CoA. ATP + Dephospho-CoA <=> ADP + CoA (R00130, EC 2.7.1.24). Catalysed by dephospho-CoA kinase: dcakd (141300829); phosphopantetheine adenylyltransferase / dephospho-CoA kinase: coasy.

Molybdenum cofactor biosynthesis, GTP => molybdenum cofactor (module M00880, complete in this genome):
Step 1: GTP => (8S)-3',8-Cyclo-7,8-dihydroguanosine 5'-triphosphate. GTP + S-Adenosyl-L-methionine + Reduced acceptor <=> (8S)-3',8-Cyclo-7,8-dihydroguanosine 5'-triphosphate + 5'-Deoxyadenosine + L-Methionine + Acceptor (R09394, EC 4.1.99.22). Catalysed by GTP 3',8-cyclase / cyclic pyranopterin monophosphate synthase: mocs1 (141295638).
Step 2: (8S)-3',8-Cyclo-7,8-dihydroguanosine 5'-triphosphate => Precursor Z. (8S)-3',8-Cyclo-7,8-dihydroguanosine 5'-triphosphate + H2O <=> Precursor Z + Diphosphate (R11372, EC 4.6.1.17). Catalysed by GTP 3',8-cyclase / cyclic pyranopterin monophosphate synthase: mocs1.
Step 3: Precursor Z => Molybdopterin. Precursor Z + 2 Thiocarboxy-[sulfur-carrier protein] <=> Molybdopterin + 2 Sulfur-carrier protein (R09395, EC 2.8.1.12). Catalysed by molybdopterin synthase catalytic subunit: 141298773.
Step 4: Molybdopterin => Adenylated molybdopterin. ATP + Molybdopterin <=> Diphosphate + Adenylated molybdopterin (R09726, EC 2.7.7.75). Catalysed by gephyrin: gphna (141295464).
Step 5: Adenylated molybdopterin => Molybdoenzyme molybdenum cofactor. Adenylated molybdopterin + Molybdate <=> Molybdoenzyme molybdenum cofactor + AMP + H2O (R09735, EC 2.10.1.1). Catalysed by gephyrin: gphna.

Lipoic acid biosynthesis, animals and bacteria, octanoyl-ACP => dihydrolipoyl-H => dihydrolipoyl-E2 (module M00883, complete in this genome):
Step 1: Octanoyl-[acp] => [Glycine cleavage system H]-N6-octanoyl-L-lysine. Octanoyl-[acp] + Glycine cleavage system H <=> [Glycine cleavage system H]-N6-octanoyl-L-lysine + Acyl-carrier protein (R12428, EC 2.3.1.181). Catalysed by lipoyl(octanoyl) transferase 2: lipt2 (141285446).
Step 2: [Glycine cleavage system H]-N6-octanoyl-L-lysine => Dihydrolipoylprotein. [Glycine cleavage system H]-N6-octanoyl-L-lysine + [Fe-S] cluster scaffold protein carrying a [4Fe-4S]2+ cluster + 2 S-Adenosyl-L-methionine + 2 Reduced [2Fe-2S] ferredoxin + 8 H+ <=> Dihydrolipoylprotein + [Fe-S] cluster scaffold protein + 2 Hydrogen sulfide + 4 Fe2+ + 2 L-Methionine + 2 5'-Deoxyadenosine + 2 Oxidized [2Fe-2S] ferredoxin (R12424, EC 2.8.1.8). Catalysed by lipoyl synthase: lias (141336223).
Step 3: Dihydrolipoylprotein => Enzyme N6-(dihydrolipoyl)lysine. Dihydrolipoylprotein + Lipoyl-carrier protein E2 <=> Glycine cleavage system H + Enzyme N6-(dihydrolipoyl)lysine (R12432, EC 2.3.1.204). Catalysed by lipoyltransferase 1: lipt1 (141337320).

Glutathione biosynthesis, glutamate => glutathione (module M00118, complete in this genome):
Step 1: L-Glutamate => gamma-L-Glutamyl-L-cysteine. ATP + L-Glutamate + L-Cysteine <=> ADP + Orthophosphate + gamma-L-Glutamyl-L-cysteine (R00894, EC 6.3.2.2). Catalysed by glutamate---cysteine ligase catalytic subunit: gclc (141325528); glutamate---cysteine ligase regulatory subunit: gclm (141287173).
Step 2: gamma-L-Glutamyl-L-cysteine => Glutathione. ATP + gamma-L-Glutamyl-L-cysteine + Glycine <=> ADP + Orthophosphate + Glutathione (R00497, EC 6.3.2.3). Catalysed by glutathione synthase: gss (141290872).

De novo pyrimidine biosynthesis, glutamine (+ PRPP) => UMP (module M00051, partly present):
Step 1: L-Glutamine => Carbamoyl phosphate. 2 ATP + L-Glutamine + HCO3- + H2O <=> 2 ADP + Orthophosphate + L-Glutamate + Carbamoyl phosphate (R00575, EC 6.3.5.5). Catalysed by carbamoyl-phosphate synthase / aspartate carbamoyltransferase / dihydroorotase: cad (141348592).
Step 2: Carbamoyl phosphate => N-Carbamoyl-L-aspartate. Carbamoyl phosphate + L-Aspartate <=> Orthophosphate + N-Carbamoyl-L-aspartate (R01397, EC 2.1.3.2). Catalysed by carbamoyl-phosphate synthase / aspartate carbamoyltransferase / dihydroorotase: cad.
Step 3: N-Carbamoyl-L-aspartate => (S)-Dihydroorotate. (S)-Dihydroorotate + H2O <=> N-Carbamoyl-L-aspartate (R01993, EC 3.5.2.3). Catalysed by carbamoyl-phosphate synthase / aspartate carbamoyltransferase / dihydroorotase: cad.
Step 4: (S)-Dihydroorotate => Orotate. (S)-Dihydroorotate + Quinone <=> Orotate + Hydroquinone (R01868, EC 1.3.5.2). Catalysed by dihydroorotate dehydrogenase: dhodh (141331826).
Step 5: Orotate + 5-Phospho-alpha-D-ribose 1-diphosphate => Orotidine 5'-phosphate. Orotidine 5'-phosphate + Diphosphate <=> Orotate + 5-Phospho-alpha-D-ribose 1-diphosphate (R01870, EC 2.4.2.10). Catalysed by uridine monophosphate synthetase: umps (141341055).
Step 6: Orotidine 5'-phosphate => UMP. Orotidine 5'-phosphate <=> UMP + CO2 (R00965, EC 4.1.1.23). Catalysed by uridine monophosphate synthetase: umps.

Heme biosynthesis, plants and bacteria, glutamate => heme (module M00121, partly present):
Step 1: L-Glutamate => L-Glutamyl-tRNA(Glu). tRNA(Glu) + L-Glutamate + ATP <=> L-Glutamyl-tRNA(Glu) + Diphosphate + AMP (R05578, EC 6.1.1.17). Catalysed by bifunctional glutamyl/prolyl-tRNA synthetase: eprs1 (141295699).
Step 2: L-Glutamyl-tRNA(Glu) => (S)-4-Amino-5-oxopentanoate. Reaction R04109. No gene is listed for this step.
Step 3: (S)-4-Amino-5-oxopentanoate => 5-Aminolevulinate. Reaction R02272. No gene is listed for this step.
Step 4: 5-Aminolevulinate => Porphobilinogen. 2 5-Aminolevulinate <=> Porphobilinogen + 2 H2O (R00036, EC 4.2.1.24). Catalysed by porphobilinogen synthase: alad (141335205).
Step 5: Porphobilinogen => Hydroxymethylbilane. 4 Porphobilinogen + H2O <=> Hydroxymethylbilane + 4 Ammonia (R00084, EC 2.5.1.61). Catalysed by hydroxymethylbilane synthase: hmbsb (141284739), hmbsa (141335195).
Step 6: Hydroxymethylbilane => Uroporphyrinogen III. Hydroxymethylbilane <=> Uroporphyrinogen III + H2O (R03165, EC 4.2.1.75). Catalysed by uroporphyrinogen-III synthase: uros (141298043).
Step 7: Uroporphyrinogen III => Coproporphyrinogen III. Uroporphyrinogen III <=> Coproporphyrinogen III + 4 CO2 (R03197, EC 4.1.1.37). Catalysed by uroporphyrinogen decarboxylase: urod (141344306).
Step 8: Coproporphyrinogen III => Protoporphyrinogen IX. Reaction R03220 or R06895. No gene is listed for this step.
Step 9: Protoporphyrinogen IX => Protoporphyrin. Protoporphyrinogen IX + 3 Oxygen <=> Protoporphyrin + 3 Hydrogen peroxide (R03222, EC 1.3.3.4). Catalysed by protoporphyrinogen/coproporphyrinogen III oxidase: ppox (141342502).
Step 10: Protoporphyrin => Heme. Reaction R00310. No gene is listed for this step.

Ascorbate biosynthesis, animals, glucose-1P => ascorbate (module M00129, partly present):
Step 1: D-Glucose 1-phosphate => UDP-glucose. UTP + D-Glucose 1-phosphate <=> Diphosphate + UDP-glucose (R00289, EC 2.7.7.9). Catalysed by UTP--glucose-1-phosphate uridylyltransferase: 141295533, ugp2a (141337301).
Step 2: UDP-glucose => UDP-glucuronate. UDP-glucose + H2O + 2 NAD+ <=> UDP-glucuronate + 2 NADH + 2 H+ (R00286, EC 1.1.1.22). Catalysed by UDPglucose 6-dehydrogenase: ugdh (141336222).
Step 3: UDP-glucuronate => beta-D-Glucuronoside. UDP-glucuronate + ROH <=> UDP + beta-D-Glucuronoside (R01383, EC 2.4.1.17). Catalysed by glucuronosyltransferase: ugt5d1 (141299087), ugt5g1 (141331302), 141336216, 141340345, 141340448, ugt5f1 (141345533).
Step 4: beta-D-Glucuronoside => D-Glucuronate. Reaction R01478. No gene is listed for this step.
Step 5: D-Glucuronate => L-Gulonate. L-Gulonate + NADP+ <=> D-Glucuronate + NADPH + H+ (R01481, EC 1.1.1.2). Catalysed by alcohol dehydrogenase (NADP+): akr1a1a (141334348), akr1a1b (141346969).
Step 6: L-Gulonate => L-Gulono-1,4-lactone. L-Gulono-1,4-lactone + H2O <=> L-Gulonate (R02933, EC 3.1.1.17). Catalysed by gluconolactonase: rgn (141347310).
Step 7: L-Gulono-1,4-lactone => Ascorbate. Reaction R03184 then R00647 or R10053. No gene is listed for this step.

NAD biosynthesis, tryptophan => quinolinate => NAD (module M00912, partly present):
Step 1: L-Tryptophan => L-Formylkynurenine. L-Tryptophan + Oxygen <=> L-Formylkynurenine (R00678, EC 1.13.11.11, 1.13.11.52). Catalysed by tryptophan 2,3-dioxygenase: tdo2a (141288669), tdo2b (141294058); indoleamine 2,3-dioxygenase: ido1 (141286925).
Step 2: L-Formylkynurenine => L-Kynurenine. L-Formylkynurenine + H2O <=> Formate + L-Kynurenine (R01959, EC 3.5.1.9). Catalysed by arylformamidase: afmid (141294104).
Step 3: L-Kynurenine => 3-Hydroxy-L-kynurenine. Reaction R01960. No gene is listed for this step.
Step 4: 3-Hydroxy-L-kynurenine => 3-Hydroxyanthranilate. 3-Hydroxy-L-kynurenine + H2O <=> 3-Hydroxyanthranilate + L-Alanine (R02668, EC 3.7.1.3). Catalysed by kynureninase: 141301790, kynu (141347314).
Step 5: 3-Hydroxyanthranilate => 2-Amino-3-carboxymuconate semialdehyde. 3-Hydroxyanthranilate + Oxygen <=> 2-Amino-3-carboxymuconate semialdehyde (R02665, EC 1.13.11.6). Catalysed by 3-hydroxyanthranilate 3,4-dioxygenase: haao (141326432).
Step 6: 2-Amino-3-carboxymuconate semialdehyde => Quinolinate. Quinolinate + H2O <=> 2-Amino-3-carboxymuconate semialdehyde (R04293). Non-enzymatic.
Step 7: Quinolinate => Nicotinate D-ribonucleotide. Reaction R03348. No gene is listed for this step.
Step 8: Nicotinate D-ribonucleotide => Deamino-NAD+. ATP + Nicotinate D-ribonucleotide <=> Diphosphate + Deamino-NAD+ (R03005, EC 2.7.7.1, 2.7.7.18). Catalysed by nicotinamide mononucleotide adenylyltransferase: nmnat1 (141291094), nmnat2 (141343938), nmnat3 (141344967).
Step 9: Deamino-NAD+ => NAD+. Reaction R00189 or R00257. No gene is listed for this step.

Lipoic acid biosynthesis, plants and bacteria, octanoyl-ACP => dihydrolipoyl-E2/H (module M00881, partly present):
Step 1: Octanoyl-[acp] => [Lipoyl-carrier protein E2]-N6-octanoyl-L-lysine. Octanoyl-[acp] + Lipoyl-carrier protein E2 <=> [Lipoyl-carrier protein E2]-N6-octanoyl-L-lysine + Acyl-carrier protein (R12427, EC 2.3.1.181). Catalysed by lipoyltransferase 1: lipt1.
Step 2: [Lipoyl-carrier protein E2]-N6-octanoyl-L-lysine => Enzyme N6-(dihydrolipoyl)lysine. [Lipoyl-carrier protein E2]-N6-octanoyl-L-lysine + [Fe-S] cluster scaffold protein carrying a [4Fe-4S]2+ cluster + 2 S-Adenosyl-L-methionine + 2 Reduced [2Fe-2S] ferredoxin + 8 H+ <=> Enzyme N6-(dihydrolipoyl)lysine + [Fe-S] cluster scaffold protein + 2 Hydrogen sulfide + 4 Fe2+ + 2 L-Methionine + 2 5'-Deoxyadenosine + 2 Oxidized [2Fe-2S] ferredoxin (R12423, EC 2.8.1.8). Catalysed by lipoyl synthase: lias.
Step 3: From the substrate of step 1: Octanoyl-[acp] => [Glycine cleavage system H]-N6-octanoyl-L-lysine. Reaction R12428 (lipt2), as in step 1 of module M00883.
Step 4: [Glycine cleavage system H]-N6-octanoyl-L-lysine => Dihydrolipoylprotein. Reaction R12424 (lias), as in step 2 of module M00883.

Further reactions:
Malonyl-[acp] methyl ester => 3-Ketoglutaryl-[acp] methyl ester. Malonyl-[acp] methyl ester + Malonyl-[acyl-carrier protein] <=> 3-Ketoglutaryl-[acp] methyl ester + CO2 + Acyl-carrier protein (R10115, EC 2.3.1.179). Catalysed by 3-oxoacyl-[acyl-carrier-protein] synthase II: oxsm (141290042).
Glutaryl-[acp] methyl ester => 3-Ketopimeloyl-[acp] methyl ester. Glutaryl-[acp] methyl ester + Malonyl-[acyl-carrier protein] <=> 3-Ketopimeloyl-[acp] methyl ester + CO2 + Acyl-carrier protein (R10119, EC 2.3.1.179). Catalysed by 3-oxoacyl-[acyl-carrier-protein] synthase II: oxsm.
Riboflavin => FMN. ATP + Riboflavin <=> ADP + FMN (R00549, EC 2.7.1.26). Catalysed by riboflavin kinase: rfk (141286997).
FMN => FAD. ATP + FMN <=> Diphosphate + FAD (R00161, EC 2.7.7.2). Catalysed by FAD synthetase: flad1 (141342490).
Coproporphyrinogen III => Coproporphyrin III. Coproporphyrinogen III + 3 Oxygen <=> Coproporphyrin III + 3 Hydrogen peroxide (R04178, EC 1.3.3.15). Catalysed by protoporphyrinogen/coproporphyrinogen III oxidase: ppox.
D-Mannose 6-phosphate <=> D-Mannose 1-phosphate (R01818, EC 5.4.2.8). Catalysed by phosphomannomutase: 141331389, pmm2 (141336378).
D-Mannose 1-phosphate => GDP-mannose. GTP + D-Mannose 1-phosphate <=> Diphosphate + GDP-mannose (R00885, EC 2.7.7.13). Catalysed by mannose-1-phosphate guanylyltransferase: gmppb (141305409), 141305410, gmppaa (141340899), gmppab (141347189).
Glycine => 5-Aminolevulinate. Succinyl-CoA + Glycine <=> 5-Aminolevulinate + CoA + CO2 (R00830, EC 2.3.1.37). Catalysed by 5-aminolevulinate synthase: alas2 (141286796), alas1 (141293670).
Dihydropteroate => Dihydrofolate. ATP + Dihydropteroate + L-Glutamate <=> ADP + Orthophosphate + Dihydrofolate (R02237, EC 6.3.2.17). Catalysed by folylpolyglutamate synthase: fpgs (141292302).
Dihydrofolate <=> Tetrahydrofolate. Tetrahydrofolate + NAD+ <=> Dihydrofolate + NADH + H+ (R00936, EC 1.5.1.3). Catalysed by dihydrofolate reductase: dhfr (141335407), 141345766.
Dihydrofolate <=> Tetrahydrofolate. Tetrahydrofolate + NADP+ <=> Dihydrofolate + NADPH + H+ (R00939, EC 1.5.1.3). Catalysed by dihydrofolate reductase: dhfr, 141345766.
Pyridoxine phosphate => Pyridoxal phosphate. Pyridoxine phosphate + Oxygen <=> Hydrogen peroxide + Pyridoxal phosphate (R00278, EC 1.4.3.5). Catalysed by pyridoxamine 5'-phosphate oxidase: pnpo (141297758).
Thiamin monophosphate => Thiamine. Thiamin monophosphate + H2O <=> Thiamine + Orthophosphate (R02135, EC 3.1.3.1). Catalysed by alkaline phosphatase: alp3 (141284587), 141284674, alpl (141293709), 141338659, 141338668, alpi.2 (141339080).
Thiamine => Thiamin diphosphate. ATP + Thiamine <=> AMP + Thiamin diphosphate (R00619, EC 2.7.6.2). Catalysed by thiamine pyrophosphokinase: tpk1 (141300966).
L-Aspartate => Iminoaspartate. L-Aspartate + NAD+ <=> Iminoaspartate + NADH + H+ (R07410, EC 1.4.1.21). Catalysed by aspartate dehydrogenase: aspdh (141336009).
L-Aspartate => Iminoaspartate. L-Aspartate + NADP+ <=> Iminoaspartate + NADPH + H+ (R07407, EC 1.4.1.21). Catalysed by aspartate dehydrogenase: aspdh.
L-Valine <=> 3-Methyl-2-oxobutanoic acid. L-Valine + 2-Oxoglutarate <=> 3-Methyl-2-oxobutanoic acid + L-Glutamate (R01214, EC 2.6.1.42). Catalysed by branched-chain amino acid aminotransferase: bcat2 (141301155), bcat1 (141333129).
3-Aminopropanal => beta-Alanine. 3-Aminopropanal + NAD+ + H2O <=> beta-Alanine + NADH + H+ (R00904, EC 1.2.1.3). Catalysed by aldehyde dehydrogenase (NAD+): aldh3a2a (141284522), aldh3a1 (141284865), aldh3a2b (141292474), aldh2.2 (141334359), aldh16a1 (141335134).
7,8-Dihydroneopterin 3'-triphosphate => 7,8-Dihydroneopterin. 7,8-Dihydroneopterin 3'-triphosphate + 3 H2O <=> 7,8-Dihydroneopterin + 3 Orthophosphate (R04620, EC 3.1.3.1). Catalysed by alkaline phosphatase: alp3, 141284674, alpl, 141338659, 141338668, alpi.2.
Phylloquinol => Vitamin K1 epoxide. Gla protein + Vitamin K1 epoxide + H2O <=> Gla protein precursor + Phylloquinol + CO2 + Oxygen (R05144, EC 4.1.1.90). Catalysed by vitamin K-dependent gamma-carboxylase: ggcx (141299115).
Phylloquinone => Phylloquinol. Phylloquinone + NADH + H+ <=> Phylloquinol + NAD+ (R03816, EC 1.6.5.2). Catalysed by NAD(P)H dehydrogenase (quinone): nqo1 (141331860).
Heme => Heme O. Heme + H2O + trans,trans-Farnesyl diphosphate <=> Heme O + Diphosphate (R07411, EC 2.5.1.141). Catalysed by heme o synthase: cox10 (141297984).
GTP => 7,8-Dihydroneopterin 3'-triphosphate. GTP + H2O <=> 7,8-Dihydroneopterin 3'-triphosphate + Formate (R00424, EC 3.5.4.16). Catalysed by GTP cyclohydrolase IA: gch2 (141297725).
7,8-Dihydroneopterin 3'-triphosphate => 6-Pyruvoyltetrahydropterin. 7,8-Dihydroneopterin 3'-triphosphate <=> 6-Pyruvoyltetrahydropterin + Triphosphate (R04286, EC 4.2.3.12). Catalysed by 6-pyruvoyltetrahydropterin/6-carboxytetrahydropterin synthase: pts (141297776).
6-Pyruvoyltetrahydropterin => Tetrahydrobiopterin. Tetrahydrobiopterin + 2 NADP+ <=> 6-Pyruvoyltetrahydropterin + 2 NADPH + 2 H+ (R08208, EC 1.1.1.153). Catalysed by sepiapterin reductase: 141286738, sprb (141287467), spra (141335345).
Menaquinol => 2,3-Epoxymenaquinone. 2,3-Epoxymenaquinone + Gla protein + H2O <=> Menaquinol + Gla protein precursor + CO2 + Oxygen (R09991, EC 4.1.1.90). Catalysed by vitamin K-dependent gamma-carboxylase: ggcx.
Menaquinone => Menaquinol. Menaquinone + H+ + NADH <=> Menaquinol + NAD+ (R02964, EC 1.6.5.2). Catalysed by NAD(P)H dehydrogenase (quinone): nqo1.
NAD+ => NADP+. ATP + NAD+ <=> ADP + NADP+ (R00104, EC 2.7.1.23). Catalysed by NAD+ kinase: nadka (141286899), nadk2 (141292585), nadkb (141344757).
Dihydrofolate <=> Folate. Dihydrofolate + NAD+ <=> Folate + NADH + H+ (R02235, EC 1.5.1.3). Catalysed by dihydrofolate reductase: dhfr, 141345766.
Folate => Tetrahydrofolate. Tetrahydrofolate + 2 NAD+ <=> Folate + 2 NADH + 2 H+ (R00937, EC 1.5.1.3). Catalysed by dihydrofolate reductase: dhfr, 141345766.
Tetrahydrofolate <=> THF-L-glutamate. ATP + Tetrahydrofolate + L-Glutamate <=> ADP + Orthophosphate + THF-L-glutamate (R00942, EC 6.3.2.17). Catalysed by folylpolyglutamate synthase: fpgs.
Folate => Tetrahydrofolate. Tetrahydrofolate + 2 NADP+ <=> Folate + 2 NADPH + 2 H+ (R00940, EC 1.5.1.3). Catalysed by dihydrofolate reductase: dhfr, 141345766.
Dihydrofolate <=> Folate. Dihydrofolate + NADP+ <=> Folate + NADPH + H+ (R02236, EC 1.5.1.3). Catalysed by dihydrofolate reductase: dhfr, 141345766.
Enzyme N6-(dihydrolipoyl)lysine <=> Enzyme N6-(lipoyl)lysine. Enzyme N6-(dihydrolipoyl)lysine + NAD+ <=> Enzyme N6-(lipoyl)lysine + NADH + H+ (R07618, EC 1.8.1.4). Catalysed by dihydrolipoyl dehydrogenase: dld (141301513).
beta-Carotene => Retinal. beta-Carotene + Oxygen <=> 2 Retinal (R00032, EC 1.13.11.63). Catalysed by beta-carotene 15,15'-dioxygenase: bco1 (141330885), bco1l (141331810).
Pyridoxal <=> Pyridoxal phosphate. Pyridoxal phosphate + H2O <=> Pyridoxal + Orthophosphate (R00173, EC 3.1.3.74). Catalysed by pyridoxal phosphatase: pdxp (141299869); pyridoxal phosphate phosphatase PHOSPHO2: phospho2 (141347234).
Pyridoxal <=> Pyridoxal phosphate. ATP + Pyridoxal <=> ADP + Pyridoxal phosphate (R00174, EC 2.7.1.35). Catalysed by pyridoxine kinase: pdxkb (141337016), pdxka (141340537).
L-Methionine => S-Adenosyl-L-methionine. Orthophosphate + Diphosphate + S-Adenosyl-L-methionine <=> ATP + L-Methionine + H2O (R00177, EC 2.5.1.6). Catalysed by S-adenosylmethionine synthetase: mat2b (141292943), mat2al (141299053), mat2aa (141299229), mat1a (141325452), mat2ab (141335039).
Nicotinate => Nicotinate D-ribonucleotide. Nicotinate D-ribonucleotide + Diphosphate + ADP + Orthophosphate <=> Nicotinate + 5-Phospho-alpha-D-ribose 1-diphosphate + ATP + H2O + H+ (R01724, EC 6.3.4.21). Catalysed by nicotinate phosphoribosyltransferase: naprt (141283633).
Pyridoxine <=> Pyridoxine phosphate. ATP + Pyridoxine <=> ADP + Pyridoxine phosphate (R01909, EC 2.7.1.35). Catalysed by pyridoxine kinase: pdxkb, pdxka.
Pyridoxine <=> Pyridoxine phosphate. Pyridoxine + Orthophosphate <=> Pyridoxine phosphate + H2O (R01911, EC 3.1.3.74). Catalysed by pyridoxal phosphatase: pdxp; pyridoxal phosphate phosphatase PHOSPHO2: phospho2.
Retinol <=> Retinal. Retinol + NAD+ <=> Retinal + NADH + H+ (R02124, EC 1.1.1.105). Catalysed by all-trans-retinol dehydrogenase (NAD+): sdr16c5b (141330941), sdr16c5a (141344736), 141348488.
3-(4-Hydroxyphenyl)pyruvate => Homogentisate. 3-(4-Hydroxyphenyl)pyruvate + Oxygen <=> Homogentisate + CO2 (R02521, EC 1.13.11.27). Catalysed by 4-hydroxyphenylpyruvate dioxygenase: hpdb (141287205), hpda (141335812).
L-Cysteine => [Enzyme]-S-sulfanylcysteine. [Enzyme]-cysteine + L-Cysteine <=> [Enzyme]-S-sulfanylcysteine + L-Alanine (R07460, EC 2.8.1.7). Catalysed by cysteine desulfurase: nfs1 (141293323).
Retinol <=> Retinal. Retinol + NADP+ <=> Retinal + NADPH + H+ (R08379, EC 1.1.1.300). Catalysed by short-chain dehydrogenase/reductase 3: dhrs3a (141291266), dhrs3b (141293797).
7,8-Dihydrobiopterin => Tetrahydrobiopterin. Tetrahydrobiopterin + NADP+ <=> 7,8-Dihydrobiopterin + NADPH + H+ (R11765, EC 1.5.1.3). Catalysed by dihydrofolate reductase: dhfr, 141345766.
THF-polyglutamate <=> THF-polyglutamate. ATP + THF-polyglutamate(n) + L-Glutamate <=> ADP + Orthophosphate + THF-polyglutamate(n+1) (R04241, EC 6.3.2.17). Catalysed by folylpolyglutamate synthase: fpgs.

Modules complete in this genome:
Ubiquinone biosynthesis, eukaryotes, 4-hydroxybenzoate + polyprenyl-PP => ubiquinone (M00128)
Adenine ribonucleotide biosynthesis, IMP => ADP,ATP (M00049)
Pyrimidine ribonucleotide biosynthesis, UMP => UDP/UTP,CDP/CTP (M00052)
C1-unit interconversion, eukaryotes (M00141)
Glutathione biosynthesis, glutamate => glutathione (M00118)
Coenzyme A biosynthesis, pantothenate => CoA (M00120)
Tetrahydrobiopterin biosynthesis, GTP => BH4 (M00842)
Lipoic acid biosynthesis, eukaryotes, octanoyl-ACP => dihydrolipoyl-H (M00882)
Lipoic acid biosynthesis, animals and bacteria, octanoyl-ACP => dihydrolipoyl-H => dihydrolipoyl-E2 (M00883)
Molybdenum cofactor biosynthesis, GTP => molybdenum cofactor (M00880)
